2-Oxocarboxylic acid metabolism - Coenobita brevimanus (land hermit crab)
KEGG pathway cbrm01210
Organism: Coenobita brevimanus (land hermit crab)
Genes are placed on KEGG's reference pathway by orthology. The organism may not use every step.
Only part of this genome's gene assignments is listed here.
Class: Pathway map

Reactions
Isocitrate => Oxalosuccinate. Isocitrate + NADP+ <=> Oxalosuccinate + NADPH + H+ (R01899, EC 1.1.1.42). Catalysed by isocitrate dehydrogenase: Idh (145406817).
Oxalosuccinate => 2-Oxoglutarate. Oxalosuccinate <=> 2-Oxoglutarate + CO2 (R00268, EC 1.1.1.42). Catalysed by isocitrate dehydrogenase: Idh.
Isocitrate => 2-Oxoglutarate. Isocitrate + NADP+ <=> 2-Oxoglutarate + CO2 + NADPH + H+ (R00267, EC 1.1.1.42). Catalysed by isocitrate dehydrogenase: Idh.
Isocitrate => 2-Oxoglutarate. Isocitrate + NAD+ <=> 2-Oxoglutarate + CO2 + NADH + H+ (R00709, EC 1.1.1.41). Catalysed by isocitrate dehydrogenase (NAD+): Idh3a (145407389).
2-Oxoglutarate => Succinyl-CoA. 2-Oxoglutarate + CoA + NAD+ <=> Succinyl-CoA + CO2 + NADH + H+ (R08549, EC 1.2.1.105). Catalysed by dihydrolipoyl dehydrogenase: 145404661.
2-Oxoadipate => Glutaryl-CoA. 2-Oxoadipate + CoA + NAD+ <=> Glutaryl-CoA + CO2 + NADH + H+ (R01933, EC 1.2.1.-). Catalysed by dihydrolipoyl dehydrogenase: 145404661.
Pyruvate => Acetyl-CoA. Pyruvate + CoA + NAD+ <=> Acetyl-CoA + CO2 + NADH + H+ (R00209, EC 1.2.1.104). Catalysed by dihydrolipoyl dehydrogenase: 145404661.
3-Methyl-2-oxobutanoic acid => 2-Methylpropanoyl-CoA. 3-Methyl-2-oxobutanoic acid + CoA + NAD+ <=> 2-Methylpropanoyl-CoA + CO2 + NADH + H+ (R01210, EC 1.2.1.25). Catalysed by 2-oxoisovalerate dehydrogenase E1 component subunit alpha: BckdhA (145397728); dihydrolipoyl dehydrogenase: 145404661.
(S)-3-Methyl-2-oxopentanoic acid => (S)-2-Methylbutanoyl-CoA. (S)-3-Methyl-2-oxopentanoic acid + CoA + NAD+ <=> (S)-2-Methylbutanoyl-CoA + CO2 + NADH + H+ (R03171, EC 1.2.1.25). Catalysed by 2-oxoisovalerate dehydrogenase E1 component subunit alpha: BckdhA; dihydrolipoyl dehydrogenase: 145404661.
4-Methyl-2-oxopentanoate => 3-Methylbutanoyl-CoA. 4-Methyl-2-oxopentanoate + CoA + NAD+ <=> 3-Methylbutanoyl-CoA + CO2 + NADH + H+ (R01651, EC 1.2.1.25). Catalysed by 2-oxoisovalerate dehydrogenase E1 component subunit alpha: BckdhA; dihydrolipoyl dehydrogenase: 145404661.
